Transport, extracellular in Spiroplasma culicicola AES 1
Subsystem of EMBL GEMs Spiroplasma culicicola AES 1, a genome-scale metabolic model of Spiroplasma culicicola AES 1. It holds 26 reactions and 6 genes.
The model file names no subsystems; reactions are grouped by the subsystem or pathway that their identifiers have in BiGG, VMH, KEGG or MetaCyc, so a group may be only a fragment of its pathway.

- Acetaldehyde [extracellular space] <-> Acetaldehyde [cytosol]. Acetaldehyde reversible transport, spontaneous (no gene).
- Butyrate (n-C4:0) [extracellular space] + H+ [extracellular space] <-> Butyrate (n-C4:0) [cytosol] + H+ [cytosol]. Butyrate transport via proton symport, reversible, no gene assigned.
- Benzoate [extracellular space] <-> Benzoate [cytosol]. Benzoate transport (diffusion), spontaneous (no gene).
- Choline [extracellular space] + H+ [extracellular space] <-> Choline [cytosol] + H+ [cytosol]. Choline transport via proton symport, no gene assigned.
- Citrate [extracellular space] + Sodium [extracellular space] -> Citrate [cytosol] + Sodium [cytosol]. Citrate transport via sodium symport, encoded by WP_084656522.1.
- CO2 [extracellular space] <-> CO2 [cytosol]. CO2 transporter via diffusion, spontaneous (no gene).
- ATP [cytosol] + H2O [cytosol] + Deoxyribose [extracellular space] -> ADP [cytosol] + H+ [cytosol] + Phosphate [cytosol] + Deoxyribose [cytosol]. Deoxyribose transport via ABC system, no gene assigned.
- Ethanolamine [extracellular space] <-> Ethanolamine [cytosol]. Ethanolamine transport via diffusion  extracellular, no gene assigned.
- D-Glyceraldehyde [extracellular space] <-> D-Glyceraldehyde [cytosol]. Glyceraldehyde facilitated diffusion, encoded by WP_025362654.1.
- Glycerol [cytosol] <-> Glycerol [extracellular space]. Glycerol transport via channel, encoded by WP_025362654.1.
- Guanine [extracellular space] + H+ [extracellular space] -> Guanine [cytosol] + H+ [cytosol]. Guanine reversible transport via proton symport, encoded by WP_025362930.1.
- H2O [extracellular space] <-> H2O [cytosol]. H2O transport via diffusion, spontaneous (no gene).
- Hydrogen sulfide [extracellular space] <-> Hydrogen sulfide [cytosol]. H2St, spontaneous (no gene).
- Sodium [extracellular space] + Bicarbonate [extracellular space] <-> Bicarbonate [cytosol] + Sodium [cytosol]. HCO3 NAt, no gene assigned.
- H+ [extracellular space] + Hypoxanthine [extracellular space] -> H+ [cytosol] + Hypoxanthine [cytosol]. Hypoxanthine reversible transport via proton symport, encoded by WP_025362930.1.
- Hypoxanthine [extracellular space] <-> Hypoxanthine [cytosol]. Hypoxanthine transport, no gene assigned.
- H+ [extracellular space] + Potassium [extracellular space] -> H+ [cytosol] + Potassium [cytosol]. Potassium reversible transport  via proton symport, encoded by WP_025362718.1 and WP_084656520.1.
- L-Lysine [extracellular space] <-> L-Lysine [cytosol]. LYStiDF, no gene assigned.
- Nicotinate [extracellular space] -> Nicotinate [cytosol]. Nicotinic acid transport, no gene assigned.
- Nicotinamide [extracellular space] -> Nicotinamide [cytosol]. Nicotinamide acid uptake, no gene assigned.
- Ammonium [extracellular space] <-> Ammonium [cytosol]. Ammonia reversible transport, spontaneous (no gene).
- O2 [extracellular space] <-> O2 [cytosol]. O2 transport  diffusion, spontaneous (no gene).
- Sodium [extracellular space] + (R)-Pantothenate [extracellular space] <-> Sodium [cytosol] + (R)-Pantothenate [cytosol]. Pantothenate sodium symporter, no gene assigned.
- Ornithine [cytosol] + Putrescine [extracellular space] <-> Putrescine [cytosol] + Ornithine [extracellular space]. Putrescine/ornithine antiporter, encoded by WP_025363608.1.
- H+ [extracellular space] + Succinate [extracellular space] <-> H+ [cytosol] + Succinate [cytosol]. Succinate transport via proton symport, no gene assigned.
- Urea [extracellular space] <-> Urea [cytosol]. Urea transport via facilitate diffusion, encoded by WP_025362654.1.